Phenylalanine metabolism in an organism or community that the file does not name
Subsystem of bin40.fa_assembly.RAST.mdl (vicru93/Community-scale-metabolic-modelling-in-AD), a genome-scale metabolic model of an organism or community that the file does not name. It holds 4 reactions and 16 genes.
The model file names no subsystems; reactions are grouped by the subsystem or pathway that their identifiers have in BiGG, VMH, KEGG or MetaCyc, so a group may be only a fragment of its pathway.

- H2O + H+ + 2-Phenylacetamide <=> NH3 + PACT in the cytosol. 2-phenylacetamide amidohydrolase (EC 3.5.1.4), encoded by bin40.fa_assembly.RAST.CDS.2559_mRNA and bin40.fa_assembly.RAST.CDS.2559.
- ATP + CoA + PACT => PPi + AMP + 2 H+ + Phenylacetyl-CoA in the cytosol. Phenylacetate:CoA ligase (EC 6.2.1.30), encoded by bin40.fa_assembly.RAST.CDS.541 and bin40.fa_assembly.RAST.CDS.1476 and bin40.fa_assembly.RAST.CDS.541_mRNA and bin40.fa_assembly.RAST.CDS.1476_mRNA.
- NAD + CoA + Acetaldehyde <=> NADH + Acetyl-CoA + H+ in the cytosol. acetaldehyde:NAD+ oxidoreductase (CoA-acetylating) (EC 1.2.1.10), encoded by bin40.fa_assembly.RAST.CDS.3238 and bin40.fa_assembly.RAST.CDS.3238_mRNA.
- 2-Oxoglutarate + L-Phenylalanine <=> L-Glutamate + Phenylpyruvate in the cytosol. L-Phenylalanine:2-oxoglutarate aminotransferase (EC 2.6.1.58, 2.6.1.1, 2.6.1.57, 2.6.1.5, 2.6.1.9), encoded by (bin40.fa_assembly.RAST.CDS.2867 and bin40.fa_assembly.RAST.CDS.2867_mRNA and bin40.fa_assembly.RAST.CDS.1649 and bin40.fa_assembly.RAST.CDS.1649_mRNA) or (bin40.fa_assembly.RAST.CDS.279 and bin40.fa_assembly.RAST.CDS.279_mRNA) or (bin40.fa_assembly.RAST.CDS.1657 and bin40.fa_assembly.RAST.CDS.1657_mRNA).